One subsystem of KBase model GCF_000348725.1, a genome-scale metabolic model of Pseudobdellovibrio exovorus JSS: 7 reactions and 12 genes.
The model file names no subsystems; reactions are grouped by the subsystem or pathway that their identifiers have in BiGG, VMH, KEGG or MetaCyc, so a group may be only a fragment of its pathway.

reaction | equation | compartment | EC | gene rule | PMID
Cadmium-translocating P-type ATPase | H2O [cytosol] + ATP [cytosol] + Cd2+ [cytosol] -> ADP [cytosol] + Phosphate [cytosol] + H+ [cytosol] + Cd2+ [extracellular space] | several | 3.6.3.3, 3.6.3.46, 3.A.3.-.- | A11Q_RS08625 and A11Q_RS06140 and A11Q_RS09385 and A11Q_RS09885 | -
iron (II) transport via ABC system | H2O [cytosol] + ATP [cytosol] + Fe2+ [extracellular space] -> ADP [cytosol] + Phosphate [cytosol] + H+ [cytosol] + Fe2+ [cytosol] | several | - | A11Q_RS05555 | -
phosphate-transporting ATPase | H2O [cytosol] + ATP [cytosol] + Phosphate [extracellular space] <-> ADP [cytosol] + 2 Phosphate [cytosol] + H+ [cytosol] | several | 3.6.3.27, 3.A.1.7.-, 7.3.2.1 | A11Q_RS08845 and A11Q_RS07450 and A11Q_RS07445 and A11Q_RS07455 | -
K(+)-importing ATPase | H2O [cytosol] + ATP [cytosol] + K+ [extracellular space] -> ADP [cytosol] + Phosphate [cytosol] + H+ [cytosol] + K+ [cytosol] | several | 3.6.3.10, 3.6.3.12, 7.2.2.d | A11Q_RS03280 or A11Q_RS03275 or A11Q_RS03285 | -
ATP phosphohydrolase (ferric-ion-transporting) | H2O [cytosol] + ATP [cytosol] + fe3 [extracellular space] -> ADP [cytosol] + Phosphate [cytosol] + H+ [cytosol] + fe3 [cytosol] | several | 3.6.3.30, 7.2.2.e | - | -
Mercury (Hg+2) ABC transporter | H2O [cytosol] + ATP [cytosol] + Hg2+ [cytosol] -> ADP [cytosol] + Phosphate [cytosol] + H+ [cytosol] + Hg2+ [extracellular space] | several | - | A11Q_RS09885 and A11Q_RS06140 and A11Q_RS09385 and A11Q_RS08625 | -
Hydrogen sulfide oxidation | Sulfate + H+ -> 2 O2 + H2S | cytosol | - | - | -

Subsystem: Inorganic Ion Transport and Metabolism